1911679.3 (emmamglass/ProbioticsAndWomensHealth): genome-scale metabolic model of Veillonella infantium
File 1911679.3.sbml in the GitHub repository emmamglass/ProbioticsAndWomensHealth.

The model has 976 reactions, 1042 metabolites and 682 genes. Metabolites by compartment: cytosol 992, extracellular 50.
The model file names no subsystems; reactions are grouped by the subsystem or pathway that their identifiers have in BiGG, VMH, KEGG or MetaCyc, so a group may be only a fragment of its pathway.

Subsystems (reactions, genes):
- Reactions with no subsystem: 93, 79
- Purine metabolism: 71, 74
- Pyrimidine metabolism: 56, 42
- Exchange and demand reactions: 51, 0
- Porphyrin and chlorophyll metabolism: 43, 50
- Transport: 42, 0
- Fatty acid biosynthesis: 34, 10
- Cysteine and methionine metabolism: 30, 37
- Arginine and proline metabolism: 27, 22
- Glycolysis / Gluconeogenesis: 21, 26
- Ubiquinone and other terpenoid-quinone biosynthesis: 21, 17
- Lipopolysaccharide biosynthesis: 20, 22
- Phenylalanine, tyrosine and tryptophan biosynthesis: 19, 27
- Valine, leucine and isoleucine biosynthesis: 16, 10
- Glycine, serine and threonine metabolism: 16, 20
- One carbon pool by folate: 16, 11
- Alanine, aspartate and glutamate metabolism: 14, 16
- Terpenoid backbone biosynthesis: 14, 10
- Pentose phosphate pathway: 14, 19
- Nicotinate and nicotinamide metabolism: 13, 18
- Glycerophospholipid metabolism: 12, 10
- Amino sugar and nucleotide sugar metabolism: 12, 13
- Folate biosynthesis: 12, 12
- Valine, leucine and isoleucine degradation: 12, 10
- Lysine biosynthesis: 12, 15
- Pantothenate and CoA biosynthesis: 12, 12
- Pyruvate metabolism: 11, 17
- Riboflavin metabolism: 10, 11
- Propanoate metabolism: 10, 16
- Glyoxylate and dicarboxylate metabolism: 9, 15
- Methane metabolism: 9, 9
- Peptidoglycan biosynthesis: 8, 10
- Phenylalanine metabolism: 7, 14
- Selenocompound metabolism: 7, 17
- Drug metabolism - other enzymes: 7, 8
- Glycerolipid metabolism: 7, 8
- Thiamine metabolism: 7, 8
- Galactose metabolism: 7, 5
- Nitrogen metabolism: 6, 9
- Glucosinolate biosynthesis: 6, 1
- Sulfur metabolism: 6, 9
- Fructose and mannose metabolism: 6, 8
- Biotin metabolism: 6, 7
- Vitamin B6 metabolism: 6, 3
- Chlorocyclohexane and chlorobenzene degradation: 5, 1
- Tryptophan metabolism: 5, 4
- Fatty Acid Degradation: 5, 5
- Citrate cycle (TCA cycle): 5, 9
- Glutathione metabolism: 5, 5
- Chloroalkane and chloroalkene degradation: 5, 3
- Aminobenzoate degradation: 4, 4
- Pentose and glucuronate interconversions: 4, 4
- Histidine metabolism: 4, 4
- D-Glutamine and D-glutamate metabolism: 3, 3
- Nitrotoluene degradation: 3, 1
- Ascorbate and aldarate metabolism: 3, 5
- D-Alanine metabolism: 3, 5
- Tyrosine metabolism: 3, 2
- Carbon fixation in photosynthetic organisms: 3, 5
- Drug metabolism - cytochrome P450: 3, 1
- Butirosin and neomycin biosynthesis: 2, 3
- Fluorobenzoate degradation: 2, 1
- Toluene degradation: 2, 1
- Starch and sucrose metabolism: 2, 3
- Taurine and hypotaurine metabolism: 2, 4
- Aminoacyl-tRNA biosynthesis: 2, 3
- molybdenum cofactor biosynthesis: 2, 7
- Benzoate degradation: 2, 4
- D-Arginine and D-ornithine metabolism: 2, 1
- Limonene and pinene degradation: 2, 4
- Arachidonic acid metabolism: 2, 1
- Xylene degradation: 2, 2
- Naphthalene degradation: 2, 1
- Butanoate metabolism: 2, 1
- beta-Alanine metabolism: 2, 1
- pyoverdine I biosynthesis: 2, 0
- capsaicin biosynthesis: 2, 0
- Steroid degradation: 1, 1
- cyanate degradation: 1, 5
- superpathway of seleno-compound metabolism: 1, 2
- Styrene degradation: 1, 1
- citrate lyase activation: 1, 1
- Biosynthesis of unsaturated fatty acids: 1, 1
- N-Glycan biosynthesis: 1, 2
- fatty acid beta-oxidation II (peroxisome): 1, 1
- pyruvate fermentation to acetate and lactate I: 1, 1
- superpathway of cytosolic glycolysis (plants), pyruvate dehydrogenase and TCA cycle: 1, 1
- S-methyl-5'-thioadenosine degradation III: 1, 2
- Lysine degradation: 1, 1
- enterobacterial common antigen biosynthesis: 1, 1
- Biosynthesis of ansamycins: 1, 2
- Caprolactam degradation: 1, 3
- Kdo transfer to lipid IVA III (Chlamydia): 1, 3
- Phosphonate and phosphinate metabolism: 1, 1
- superpathway of (Kdo)2-lipid A biosynthesis: 1, 1
- Fatty acid elongation: 1, 1
- Ether lipid metabolism: 1, 1
- Metabolism of xenobiotics by cytochrome P450: 1, 1
- Retinol metabolism: 1, 1
- glycerol degradation V: 1, 1
- Sphingolipid metabolism: 1, 1
- Steroid hormone biosynthesis: 1, 1
- Phenylpropanoid biosynthesis: 1, 1
- ribose phosphorylation: 1, 1
- mevalonate pathway II (archaea): 1, 0
- L-methionine biosynthesis IV (archaea): 1, 0
- nitrate reduction I (denitrification): 1, 0
- 9-decynoate biosynthesis: 1, 0
- nitrate reduction V (assimilatory): 1, 0
- iron reduction and absorption: 1, 0
- nitrite-dependent anaerobic methane oxidation: 1, 0
- L-lysine biosynthesis I: 1, 0
- Monoterpenoid biosynthesis: 1, 0
- 4-aminophenol degradation: 1, 0
- rubber biosynthesis: 1, 0
- poly(ribitol phosphate) wall teichoic acid biosynthesis I (B. subtilis): 1, 0
- Synthesis and degradation of ketone bodies: 1, 0
- Bisphenol degradation: 1, 0

Biomass reaction Biomass Reaction: 0.4 Protein biosynthesis + 0.15 RNA transcription + 0.05 DNA replication + 0.05 Lipid + 0.2 Cell Wall polymer + 0.2 Cofactor Pool + 20 H2O + 20 ATP => Biomass + 20 ADP + 20 Phosphate